One subsystem of 312175.13 (emmamglass/PATHGENN), a genome-scale metabolic model of Leptospira interrogans serovar Bataviae: 10 reactions and 13 genes.
The model file names no subsystems; reactions are grouped by the subsystem or pathway that their identifiers have in BiGG, VMH, KEGG or MetaCyc, so a group may be only a fragment of its pathway.
Gene identifiers with a prefix, such as dol:Dole_2976, appear to be sequence matches in KEGG and can belong to other species.

1. N6-(L-1,3-Dicarboxypropyl)-L-Lysine:Nad+ Oxidoreductase (L-Lysine-Forming), EC 1.5.1.7
   Saccharopine + H2O + NAD <=> NADH + 2-Oxoglutarate + L-Lysine + H+  (cytosol)
   Genes: dol:Dole_2976

2. N-Succinyl-L-2,6-Diaminoheptanedioate:2-Oxoglutarate Amino-Transferase, EC 2.6.1.17
   N-Succinyl-L-2,6-diaminopimelate + 2-Oxoglutarate <=> N-Succinyl-L-2-amino-6-oxopimelate + L-Glutamate  (cytosol)
   Genes: lil:LA_2153

3. Ll-Dap Aminotransferase, EC 2.6.1.83
   2-Oxoglutarate + LL-2,6-Diaminopimelate => H2O + L-Glutamate + H+ + tetrahydrodipicolinate  (cytosol)
   Genes: lic:LIC_12841

4. (S)-2,3,4,5-tetrahydropyridine-2,6-dicarboxylate:NAD(P)+ oxidoreductase, EC 1.3.1.26
   tetrahydrodipicolinate + NAD <=> Dihydrodipicolinate + NADH + H+  (cytosol)
   Genes: lil:LA_3305

5. (S)-2,3,4,5-tetrahydropyridine-2,6-dicarboxylate:NAD(P)+ oxidoreductase, EC 1.3.1.26
   NADP + tetrahydrodipicolinate <=> NADPH + H+ + Dihydrodipicolinate  (cytosol)
   Genes: lil:LA_3305

6. N-Succinyl-LL-2,6-diaminoheptanedioate amidohydrolase, EC 3.5.1.18
   N-Succinyl-L-2,6-diaminopimelate + H2O <=> Succinate + LL-2,6-Diaminopimelate  (cytosol)
   Genes: whe:EFA59_08055

7. DAPE, EC 5.1.1.7
   LL-2,6-Diaminopimelate <=> meso-2,6-Diaminopimelate  (cytosol)
   Genes: lic:LIC_10074

8. DAP-decarboxylase, EC 4.1.1.20
   meso-2,6-Diaminopimelate + H+ => CO2 + L-Lysine  (cytosol)
   Genes: lil:LA_1047

9. Udp-N-Acetylmuramoyl-L-Alanyl-D-Glutamate:(L)-Meso-2,6-Diaminoheptanedioate Gamma-Ligase (Adp-Forming), EC 6.3.2.13
   UDP-N-acetylmuramoyl-L-alanyl-D-glutamate + ATP + meso-2,6-Diaminopimelate => UDP-N-acetylmuramoyl-L-alanyl-D-gamma-glutamyl-meso-2-6-diaminopimelate + ADP + Phosphate + H+  (cytosol)
   Genes: lil:LA_2047

10. UDP-N-acetylmuramoyl-L-alanyl-D-glutamyl-meso-2,6-diaminopimeloyl-D-alanyl-D-alanine synthetase, EC 6.3.2.10, 6.3.2.15
   Ala-Ala + UDP-N-acetylmuramoyl-L-alanyl-D-gamma-glutamyl-meso-2-6-diaminopimelate + ATP <=> UDP-N-acetylmuramoyl-L-alanyl-D-glutamyl-6-carboxy-L-lysyl-D-alanyl- D-alanine + ADP + Phosphate + H+  (cytosol)
   Genes: slac:SKTS_14590 or lil:LA_1464 or dsf:UWK_01734 or net:Neut_0908 or hmo:HM1_1592

Genes: slac:SKTS_14590, lil:LA_1464, dsf:UWK_01734, net:Neut_0908, hmo:HM1_1592, lil:LA_1047, lil:LA_2047, lil:LA_3305, lic:LIC_10074, lil:LA_2153, dol:Dole_2976, whe:EFA59_08055, lic:LIC_12841

Subsystem: Lysine biosynthesis